# Cardiolipin Biosynthesis CL(14:0/i-21:0/24:0/25:0) (SMP0204286)

Organism: Homo sapiens
Category: Metabolic

## Description
Cardiolipin (CL) is an important component of the inner mitochondrial membrane where it constitutes about 20% of the total lipid composition. It is essential for the optimal function of numerous enzymes that are involved in mitochondrial energy metabolism (Wikipedia). Cardiolipin biosynthesis occurs mainly in the mitochondria, but there also exists an alternative synthesis route for CDP-diacylglycerol that takes place in the endoplasmic reticulum. This second route may supplement this pathway. All membrane-localized enzymes are coloured dark green in the image. First, dihydroxyacetone phosphate (or glycerone phosphate) from glycolysis is used by the cytosolic enzyme glycerol-3-phosphate dehydrogenase [NAD(+)] to synthesize sn-glycerol 3-phosphate. Second, the mitochondrial outer membrane enzyme glycerol-3-phosphate acyltransferase esterifies an acyl-group to the sn-1 position of sn-glycerol 3-phosphate to form 1-acyl-sn-glycerol 3-phosphate (lysophosphatidic acid or LPA). Third, the enzyme 1-acyl-sn-glycerol-3-phosphate acyltransferase converts LPA into phosphatidic acid (PA or 1,2-diacyl-sn-glycerol 3-phosphate) by esterifying an acyl-group to the sn-2 position of the glycerol backbone. PA is then transferred to the inner mitochondrial membrane to continue cardiolipin synthesis. Fourth, magnesium-dependent phosphatidate cytidylyltransferase catalyzes the conversion of PA into CDP-diacylglycerol. Fifth, CDP-diacylglycerol--glycerol-3-phosphate 3-phosphatidyltransferase synthesizes phosphatidylglycerophosphate (PGP). Sixth, phosphatidylglycerophosphatase and protein-tyrosine phosphatase dephosphorylates PGP to form phosphatidylglycerol (PG). Last, cardiolipin synthase catalyzes the synthesis of cardiolipin by transferring a phosphatidyl group from a second CDP-diacylglycerol to PG. It requires a divalent metal cation cofactor.

## References
PMID 16678169, PMID 21173190, PMID 22409430, PMID 16460752, PMID 24549054, PMID 7772607, PMID 14702039, PMID 17974005